Organism: Mus musculus
Category: Metabolic
Propagated by homology from PW035410

Summary
A triglyceride (TG, triacylglycerol, TAG, or triacylglyceride) is an ester derived from glycerol and three fatty acids. Triglycerides are the main constituents of body fat in humans and other animals, as well as vegetable fat. They are also present in the blood to enable the bidirectional transference of adipose fat and blood glucose from the liver, and are a major component of human skin oils. (Wikipedia) De novo biosynthesis of triglycerides is also known as the phosphatidic acid pathway, and it is mainly associated with the liver and adipose tissue. All membrane-localized enzymes are coloured dark green in the image. First, dihydroxyacetone phosphate (or glycerone phosphate) from glycolysis is used by the cytosolic enzyme glycerol-3-phosphate dehydrogenase [NAD(+)] to synthesize sn-glycerol 3-phosphate. Second, the mitochondrial outer membrane enzyme glycerol-3-phosphate acyltransferase esterifies an acyl-group to the sn-1 position of sn-glycerol 3-phosphate to form 1-acyl-sn-glycerol 3-phosphate (lysophosphatidic acid or LPA). The next three steps are localized to the endoplasmic reticulum membrane. The enzyme 1-acyl-sn-glycerol-3-phosphate acyltransferase converts LPA into phosphatidic acid (1,2-diacyl-sn-glycerol 3-phosphate) by esterifying an acyl-group to the sn-2 position of the glycerol backbone. Next, magnesium-dependent phosphatidate phosphatase catalyzes the conversion of phosphatidic acid into diacylglycerol. Last, the enzyme diacylglycerol O-acyltransferase synthesizes triacylglycerol from diacylglycerol and a fatty acyl-CoA.

Proteins
Glycerol-3-phosphate dehydrogenase [NAD(+)], cytoplasmic (Gpd1, P13707); Glycerol-3-phosphate dehydrogenase [NAD(+)], cytoplasmic (Gpd1, Q5DTS5); Glycerol-3-phosphate acyltransferase; 1-acyl-sn-glycerol-3-phosphate acyltransferase

Genes in the diagram
Gpam, Agpat1, Lpin1, Dgat1

Metabolites
Coenzyme A; DG(20:2(11Z,14Z)/14:0/0:0); Dihydroxyacetone phosphate; Eicosadienoyl-CoA; Glycerol 3-phosphate; Hydrogen Ion; LysoPA(20:2(11Z,14Z)/0:0); NAD; NADH; PA(20:2(11Z,14Z)/14:0); Phosphate; Tetradecanoyl-CoA ; TG(20:2(11Z,14Z)/14:0/18:3(9Z,12Z,15Z)); Water; α-Linolenoyl-CoA

Reactions among these elements
1. Dihydroxyacetone phosphate + NADH => Glycerol 3-phosphate + NAD; enzyme: Glycerol-3-phosphate dehydrogenase [NAD(+)], cytoplasmic (Gpd1)
2. Eicosadienoyl-CoA + Glycerol 3-phosphate => Coenzyme A + LysoPA(20:2(11Z,14Z)/0:0); enzyme: Glycerol-3-phosphate acyltransferase (Gpam)
3. LysoPA(20:2(11Z,14Z)/0:0) + Tetradecanoyl-CoA  => Coenzyme A + PA(20:2(11Z,14Z)/14:0); enzyme: 1-Acyl-sn-glycerol-3-phosphate acyltransferase
4. PA(20:2(11Z,14Z)/14:0) + Water => DG(20:2(11Z,14Z)/14:0/0:0) + Phosphate; enzyme: Phosphatidate phosphatase
5. DG(20:2(11Z,14Z)/14:0/0:0) + α-Linolenoyl-CoA => TG(20:2(11Z,14Z)/14:0/18:3(9Z,12Z,15Z)) + Coenzyme A; enzyme: Diacylglycerol O-acyltransferase

Pathway: De Novo Triacylglycerol Biosynthesis TG(20:2(11Z,14Z)/14:0/18:3(9Z,12Z,15Z)) (PW142659)